Path2Models BMID000000141597: Propanoate metabolism
Organism: Streptococcus parauberis (strain KCTC 11537)
12 reactions and 14 genes.
The model assigns no subsystems; reactions are grouped by the KEGG pathway of their KEGG reaction, so a group may be only a fragment of its pathway. Arrows are two-way because the pipeline did not curate directions.

- CoA + acetoacetyl-CoA(4-) <-> 2 acetyl-CoA(4-) in the intracellular. Acetyl-CoA:acetyl-CoA C-acetyltransferase (EC 2.3.1.16, 2.3.1.9), encoded by STP_0469 or STP_1829.
- acetate + propionyl-CoA(4-) <-> acetyl-CoA(4-) + propionate in the intracellular. Acetyl-CoA:propanoate CoA-transferase (EC 2.8.3.1), encoded by STP_1826.
- H(+) + malonyl-CoA(5-) + ADP + phosphate <-> acetyl-CoA(4-) + ATP + bicarbonate in the intracellular. Acetyl-CoA:carbon-dioxide ligase (ADP-forming) (EC 6.4.1.2), encoded by STP_0210 or STP_0212 or STP_0213 or STP_0214.
- ATP + propionate <-> propanoyl phosphate + ADP in the intracellular. ATP:propanoate phosphotransferase (EC 2.7.2.1, 2.7.2.15), encoded by STP_1582.
- CoA + propanoyl phosphate <-> propionyl-CoA(4-) + phosphate in the intracellular. propanoyl-CoA:phosphate propanoyltransferase (EC 2.3.1.8, 2.3.1.n10), encoded by STP_0667.
- formate + propionyl-CoA(4-) <-> CoA + 2-oxobutanoate in the intracellular. propanoyl-CoA:formate C-propanoyltransferase (EC 2.3.1.54), encoded by STP_0136 or STP_1558.
- H(+) + NADH(2-) + 2-oxobutanoate <-> 2-hydroxybutyrate + NAD(+) in the intracellular. 2-Hydroxybutyrate:NAD+ oxidoreductase (EC 1.1.1.27), encoded by STP_0692.
- H(+) + NADH(2-) + propanal <-> propan-1-ol + NAD(+) in the intracellular. Propane-1,3-diol:NAD+ 1-oxidoreductase (EC 1.1.1.1, 1.1.1.202), encoded by MetaCyc_GHCN_1589_MONOMER.
- (S)-lactate + propionyl-CoA(4-) <-> lactoyl-CoA(4-) + propionate in the intracellular. lactoyl-CoA:propanoate CoA-transferase (EC 2.8.3.1), encoded by STP_1826.
- (2R,3S)-2-methylcitrate <-> (Z)-but-2-ene-1,2,3-tricarboxylate + H2O in the intracellular. 2-Hydroxybutane-1,2,3-tricarboxylate hydro-lyase (EC 4.2.1.79), encoded by STP_0102.
- (2S,3R)-3-hydroxybutane-1,2,3-tricarboxylate <-> (Z)-but-2-ene-1,2,3-tricarboxylate + H2O in the intracellular. (2S,3R)-3-Hydroxybutane-1,2,3-tricarboxylate hydro-lyase (EC 4.2.1.99), no gene assigned.
- pyruvate + succinate(2-) <-> (2S,3R)-3-hydroxybutane-1,2,3-tricarboxylate in the intracellular. (2S,3R)-3-hydroxybutane-1,2,3-tricarboxylate pyruvate-lyase (succinate-forming) (EC 4.1.3.30), no gene assigned.

Genes: STP_0469, STP_1829, STP_1826, STP_0210, STP_0212, STP_0213, STP_0214, STP_0667, STP_0136, STP_1558, STP_0102, STP_1582, STP_0692, MetaCyc_GHCN_1589_MONOMER